AGORA2 Streptococcus agalactiae LMG 15095: Glycolysis/gluconeogenesis
Organism: Streptococcus agalactiae LMG 15095
32 reactions and 46 genes.

reaction | equation | compartment | EC | gene rule | PMID
6PHBG: 6-phospho-beta-glucosidase | H2O + Salicin 6-phosphate => 2-(Hydroxymethyl)phenol + D-Glucose 6-phosphate | cytosol | 3.2.1.86 | SAG0091_RS118050 or WP_000989484.1 or SAG0091_RS117385 or WP_000151867.1 | -
G6PI: alpha-D-Glucose 6-phosphate ketol-isomerase | D-Glucose 6-phosphate <=> beta-D-glucose 6-phosphate | cytosol | 5.3.1.9 | QOR44_RS02235 or SAG0091_RS118710 | -
G6PI3: beta-D-Glucose 6-phosphate ketol-isomerase | beta-D-glucose 6-phosphate <=> D-Fructose 6-phosphate | cytosol | 5.3.1.9 | QOR44_RS02235 or SAG0091_RS118710 | -
PFK: Phosphofructokinase | ATP + D-Fructose 6-phosphate => ADP + D-Fructose 1,6-bisphosphate + H+ | cytosol | 2.7.1.11 | 1154824.3.699_22.peg | -
FBA: Fructose-Bisphosphate Aldolase | D-Fructose 1,6-bisphosphate <=> Dihydroxyacetone phosphate + Glyceraldehyde 3-phosphate | cytosol | 4.1.2.13 | 1154824.3.1432_5.peg | -
TPI: Triose-Phosphate Isomerase | Dihydroxyacetone phosphate <=> Glyceraldehyde 3-phosphate | cytosol | 5.3.1.1 | 1154824.3.424_45.peg | -
D_GLY3PRi: glyceraldehyde-3-phosphate dehydrogenase (NADP+) irreversible | Glyceraldehyde 3-phosphate + H2O + NADP+ => 3-Phospho-D-glycerate + 2 H+ + NADPH | cytosol | - | SAG0091_RS118205 | -
PGK: Phosphoglycerate Kinase | 3-Phospho-D-glycerate + ATP <=> 3-Phospho-D-glyceroyl phosphate + ADP | cytosol | 2.7.2.3 | 1154824.3.1653_30.peg | -
GAPD: Glyceraldehyde-3-Phosphate Dehydrogenase | Glyceraldehyde 3-phosphate + NAD+ + phosphate <=> 3-Phospho-D-glyceroyl phosphate + H+ + NADH | cytosol | 1.2.1.12, 1.2.1.59 | - | -
GAPD_NADP: D-Glyceraldehyde-3-phosphate:NADP+ oxidoreductase(phosphorylating) | Glyceraldehyde 3-phosphate + NADP+ + phosphate <=> 3-Phospho-D-glyceroyl phosphate + H+ + NADPH | cytosol | 1.2.1.13, 1.2.1.59 | 1154824.3.364_12.peg | -
PGM: Phosphoglycerate Mutase | D-Glycerate 2-phosphate <=> 3-Phospho-D-glycerate | cytosol | 5.4.2.1, 5.4.2.11, 5.4.2.12 | 1154824.3.423_33.peg | -
FBP: Fructose-Bisphosphatase | D-Fructose 1,6-bisphosphate + H2O => D-Fructose 6-phosphate + phosphate | cytosol | 3.1.3.11 | 1154824.3.1539_9.peg | -
PGI: Glucose-6-Phosphate Isomerase | D-Glucose 6-phosphate <=> D-Fructose 6-phosphate | cytosol | 5.3.1.9 | 1154824.3.254_27.peg | -
PGMT: Phosphoglucomutase | D-Glucose 1-phosphate <=> D-Glucose 6-phosphate | cytosol | 5.4.2.2, 5.4.2.5, 5.4.2.8 | WP_000222549.1 or SAG0091_RS117220 or WP_001106849.1 | -
6PHBG2: Salicin 6 phosphate glucohydrolase | H2O + Salicin 6-phosphate => 2-(Hydroxymethyl)phenol + beta-D-glucose 6-phosphate | cytosol | 3.2.1.86 | (WP_000989484.1 or SAG0091_RS118050 or WP_000151867.1 or SAG0091_RS117385) or (SAG0091_RS117385 or WP_000151867.1 or WP_000989484.1 or SAG0091_RS118050) | -
AB6PGH: Arbutin 6-phosphate glucohydrolase | Arbutin 6-phosphate + H2O => D-Glucose 6-phosphate + Hydroquinone | cytosol | 3.2.1.86 | SAG0091_RS117385 or WP_000151867.1 or WP_000989484.1 or SAG0091_RS118050 | -
AB6PGH2: Arbutin 6-phosphate glucohydrolase | Arbutin 6-phosphate + H2O => beta-D-glucose 6-phosphate + Hydroquinone | cytosol | 3.2.1.86 | (SAG0091_RS118050 or WP_000989484.1 or SAG0091_RS117385 or WP_000151867.1) or (SAG0091_RS117385 or WP_000151867.1 or SAG0091_RS118050 or WP_000989484.1) | -
ACS: Acetyl Coenzyme A Synthetase | Acetate + ATP + CoA => Acetyl-CoA + AMP + Diphosphate | cytosol | 6.2.1.1 | - | -
PDHbr: pyruvate dehydrogenase (dihydrolipoamide) reversible | S-Acetyldihydrolipoamide + CoA <=> Acetyl-CoA + dihydrolipoamide | cytosol | 2.3.1.12 | SAG0091_RS118465 | -
PDHc: pyruvate dehydrogenase (dihydrolipoamide dehydrogenase) | dihydrolipoamide + NAD+ => H+ + lipoamide + NADH | cytosol | 1.8.1.4 | SAG0091_RS118470 or SAG0091_RS113165 | -
ALCD2x: alcohol dehydrogenase (ethanol) | Ethanol + NAD+ <=> Acetaldehyde + H+ + NADH | cytosol | 1.1.1.1, 1.1.1.71 | (SAG0091_RS113695 or SAG0091_RS113700 or QOR44_RS07990) or (SAG0091_RS113695 or SAG0091_RS113700 or QOR44_RS07990) | -
BGLA1: 6-phospho-beta-glucosidase | 6-Phospho-beta-D-glucosyl-(1,4)-D-glucose + H2O => D-Glucose 6-phosphate + D-glucose | cytosol | 3.2.1.86 | (WP_000151867.1 or SAG0091_RS117385 or SAG0091_RS118050 or WP_000989484.1) or (WP_000151867.1 or SAG0091_RS117385 or SAG0091_RS118050 or WP_000989484.1) | -
GALM1r: aldose 1-epimerase (glucose), reversible | beta D-glucose <=> D-glucose | cytosol | 5.1.3.3 | SAG0091_RS112140 or QOR44_RS02455 | -
HEX1: Hexokinase (D-Glucose:ATP) | ATP + D-glucose => ADP + D-Glucose 6-phosphate + H+ | cytosol | 2.7.1.1, 2.7.1.2 | QOR44_RS02610 or SAG0091_RS112290 | -
ENO: Enolase | D-Glycerate 2-phosphate <=> H2O + Phosphoenolpyruvate | cytosol | 4.2.1.11 | 1154824.3.1181_3.peg | -
PYK: Pyruvate Kinase | ADP + H+ + Phosphoenolpyruvate => ATP + Pyruvate | cytosol | 2.7.1.40 | 1154824.3.698_36.peg | -
LDH_L: L-Lactate Dehydrogenase | L-lactate + NAD+ <=> H+ + NADH + Pyruvate | cytosol | 1.1.1.27 | (QOR44_RS04470 or SAG0091_RS116650 or SAG0091_RS113025 or WP_000197055.1) or (QOR44_RS04470 or SAG0091_RS113025 or WP_000197055.1 or SAG0091_RS116650) | -
PPDK: Pyruvate,phosphate dikinase. | ATP + phosphate + Pyruvate => AMP + H+ + Phosphoenolpyruvate + Diphosphate | cytosol | 2.7.9.1 | WP_000448265.1 or SAG0091_RS111535 | -
FRUK: fructose-1-phosphate kinase | ATP + D-Fructose 1-phosphate => ADP + D-Fructose 1,6-bisphosphate + H+ | cytosol | 2.7.1.56 | (WP_000640758.1 or SAG0091_RS110765) and (WP_001879117.1 or SAG0091_RS119545) | -
GLGC: glucose-1-phosphate adenylyltransferase | ATP + D-Glucose 1-phosphate + H+ => ADP alpha-D-glucoside(2-) + Diphosphate | cytosol | 2.7.7.27 | unknown gene and (WP_000787243.1 or SAG0091_RS118350) | -
HEXb: ATPD-glucose 6-phosphotransferase | ATP + beta D-glucose => ADP + beta-D-glucose 6-phosphate + H+ | cytosol | 2.7.1.1 | QOR44_RS02610 or SAG0091_RS112290 | -
PFK_2: Phosphofructokinase | ATP + D-Tagatose 6-phosphate => ADP + H+ + D-Tagatose 1,6-biphosphate | cytosol | 2.7.1.11 | ((SAG0091_RS119545 or WP_001879117.1) and (WP_000640758.1 or SAG0091_RS110765)) or (SAG0091_RS116565 or WP_000820830.1) or SAG0091_RS119795 or WP_000688169.1 | -

Genes: SAG0091_RS118050, WP_000989484.1, SAG0091_RS117385, WP_000151867.1, SAG0091_RS113695, SAG0091_RS113700, QOR44_RS07990, SAG0091_RS118205, 1154824.3.1181_3.peg, 1154824.3.1432_5.peg, 1154824.3.1539_9.peg, WP_000640758.1, SAG0091_RS110765, WP_001879117.1, SAG0091_RS119545, QOR44_RS02235, SAG0091_RS118710, SAG0091_RS112140, QOR44_RS02455, 1154824.3.364_12.peg, WP_000787243.1, SAG0091_RS118350, QOR44_RS02610, SAG0091_RS112290, QOR44_RS04470, SAG0091_RS116650, SAG0091_RS113025, WP_000197055.1, SAG0091_RS118465, SAG0091_RS118470, SAG0091_RS113165, 1154824.3.699_22.peg, SAG0091_RS116565, WP_000820830.1, SAG0091_RS119795, WP_000688169.1, 1154824.3.254_27.peg, 1154824.3.1653_30.peg, 1154824.3.423_33.peg, WP_000222549.1, SAG0091_RS117220, WP_001106849.1, WP_000448265.1, SAG0091_RS111535, 1154824.3.698_36.peg, 1154824.3.424_45.peg